One subsystem of AGORA2 Campylobacter coli 317 04, a genome-scale metabolic model of Campylobacter coli 317 04, version 2.01: 16 reactions and 18 genes.

1. O3-Acetyl-L-serine acetate-lyase (adding 3,4-dihydroxypyridin-1-yl)
   3,4-Dihydroxypyridine + O-Acetyl-L-serine <-> 3-(3,4-Dihydroxypyridin-1-yl)-L-alanine + Acetate + 2 proton  (cytosol)
   Genes: WP_002825833.1

2. O3-acetyl-L-serine:pyrazole 1-(2-amino-2-carboxyethyl)transferase
   O-Acetyl-L-serine + Pyrazole <-> Acetate + beta-Pyrazol-1-ylalanine + proton  (cytosol)
   Genes: WP_002824773.1

3. aspartate kinase, irreversible
   L-aspartate + ATP -> 4-Phospho-L-aspartate + ADP  (cytosol)
   Genes: 887300.3.543.peg

4. aspartate-semialdehyde dehydrogenase, EC 1.2.1.11
   L-Aspartate 4-semialdehyde + Nicotinamide adenine dinucleotide phosphate + hydrogenphosphate <-> 4-Phospho-L-aspartate + proton + Nicotinamide adenine dinucleotide phosphate - reduced  (cytosol)
   Genes: 887300.3.240_2.peg
   MetaNetX MNXR832

5. choline dehydrogenase, EC 1.1.1.-, 1.1.1.1
   Choline + Nicotinamide adenine dinucleotide -> betaine aldehyde + proton + Nicotinamide adenine dinucleotide - reduced  (cytosol)
   Genes: CCO71_RS06330 or WP_002825831.1
   Rhea 33054; KEGG R08557; MetaNetX MNXR96697

6. glycine cleavage complex, EC 2.1.2.10
   S-Aminomethyldihydrolipoylprotein + 5,6,7,8-Tetrahydrofolate -> Dihydrolipolprotein + 5,10-Methylenetetrahydrofolate + Ammonium  (cytosol)
   Genes: CCO71_RS05050 or WP_002825646.1
   MetaNetX MNXR82977

7. Glycine Hydroxymethyltransferase, Reversible, EC 2.1.2.1
   L-serine + 5,6,7,8-Tetrahydrofolate <-> Glycine + Water + 5,10-Methylenetetrahydrofolate  (cytosol)
   Genes: 887300.3.135.peg
   Rhea 15484; KEGG R00945; MetaNetX MNXR100142

8. homoserine dehydrogenase (NADH), EC 1.1.1.3
   L-homoserine + Nicotinamide adenine dinucleotide <-> L-Aspartate 4-semialdehyde + proton + Nicotinamide adenine dinucleotide - reduced  (cytosol)
   Genes: 887300.3.978.peg
   MetaNetX MNXR3044

9. homoserine dehydrogenase (NADPH), EC 1.1.1.3
   L-homoserine + Nicotinamide adenine dinucleotide phosphate <-> L-Aspartate 4-semialdehyde + proton + Nicotinamide adenine dinucleotide phosphate - reduced  (cytosol)
   Genes: 887300.3.978.peg
   MetaNetX MNXR3045

10. homoserine kinase, EC 2.7.1.39
   ATP + L-homoserine -> ADP + proton + O-phosphonato-L-homoserine(2-)  (cytosol)
   Genes: 887300.3.1034_6.peg
   Rhea 13988; KEGG R01771; MetaNetX MNXR100737

11. Threonine Synthase, EC 4.2.3.1
   Water + O-phosphonato-L-homoserine(2-) -> hydrogenphosphate + L-threonine  (cytosol)
   Genes: 887300.3.1532.peg
   KEGG R01466; MetaNetX MNXR104846

12. L-Threonine Deaminase, EC 4.3.1.19
   L-threonine -> 2-Oxobutanoate + Ammonium  (cytosol)
   Genes: 887300.3.1518_1.peg
   KEGG R00996; MetaNetX MNXR104714

13. O-carbamoyl-L-serine ammonia-lyase (decarboxylating; pyruvate-forming)
   Water + proton + O-Carbamoyl-L-serine <-> Carbon dioxide + 2 Ammonium + Pyruvate  (cytosol)
   Genes: WP_002826422.1

14. 3-Phospho-D-glycerateNAD+ 2-oxidoreductase, EC 1.1.1.95
   3-Phospho-D-glycerate + Nicotinamide adenine dinucleotide <-> 3-phosphonatooxypyruvate(3-) + proton + Nicotinamide adenine dinucleotide - reduced  (cytosol)
   Genes: 887300.3.1430.peg
   MetaNetX MNXR4184

15. Phosphoserine Transaminase, EC 2.6.1.52
   3-phosphonatooxypyruvate(3-) + L-glutamate -> 2-Oxoglutarate + O-Phospho-L-serine  (cytosol)
   Genes: 887300.3.61_2.peg
   Rhea 14332; KEGG R04173; MetaNetX MNXR103225

16. Phosphoserine Phosphatase (L-Serine), EC 3.1.3.3
   Water + O-Phospho-L-serine -> hydrogenphosphate + L-serine  (cytosol)
   Genes: 887300.3.1595_4.peg or 887300.3.786_4.peg
   Rhea 21211; KEGG R00582; MetaNetX MNXR103260

Genes: WP_002825833.1, WP_002824773.1, 887300.3.240_2.peg, 887300.3.543.peg, CCO71_RS06330, WP_002825831.1, CCO71_RS05050, WP_002825646.1, 887300.3.135.peg, 887300.3.978.peg, 887300.3.1034_6.peg, WP_002826422.1, 887300.3.1430.peg, 887300.3.61_2.peg, 887300.3.1595_4.peg, 887300.3.786_4.peg, 887300.3.1518_1.peg, 887300.3.1532.peg

Subsystem: Glycine, serine, alanine, and threonine metabolism